Reactions with no subsystem in an organism or community that the file does not name
Subsystem of E3M17 (sirno/niche_expansion_data), a genome-scale metabolic model of an organism or community that the file does not name. It holds 18 reactions and 16 genes.

1. Arsenate reductase (thioredoxin), EC 1.20.4.4
   Arsenate + Reduced thioredoxin -> Arsenite + H2O + Oxidized thioredoxin  (cytosol)
   Genes: SEED_fig_6666666_289144_peg_1335

2. CYSS2, EC 2.5.1.47
   O-Acetyl-L-serine + Thiosulfate -> Acetate + S-Sulfo-L-cysteine  (cytosol)
   Genes: SEED_fig_6666666_289144_peg_4191

3. SCYSSL
   2 Reduced glutathione + S-Sulfo-L-cysteine <-> L-Cysteine + Oxidized glutathione + H+ + Sulfite  (cytosol)

4. Cysteine lyase (nadph)
   L-Cysteine + H+ + Nicotinamide adenine dinucleotide phosphate - reduced -> L-Alanine + Hydrogen sulfide + Nicotinamide adenine dinucleotide phosphate  (cytosol)
   Genes: SEED_fig_6666666_289144_peg_436

5. Biomass reaction
   0.000215957 10-Formyltetrahydrofolate + 0.497466 L-Alanine + 0.000215957 S-Adenosyl-L-methionine + 0.286451 L-Arginine + 0.233442 L-Asparagine + 0.233442 L-Aspartate + 52.4155 ATP + 0.00504062 Calcium + 0.00504062 Chloride + 0.000557809 Coenzyme A + 9.68419e-05 Co2+ + 0.129292 CTP + 0.000686609 Cu2+ + 0.0886878 L-Cysteine + 0.0253397 DATP + 0.0261638 DCTP + 0.0261638 DGTP + 0.0253397 DTTP + 0.000215957 Flavin adenine dinucleotide oxidized + 0.00650293 Fe2+ + 0.00756142 Fe3+ + 0.254849 L-Glutamine + 0.254849 L-Glutamate + 0.59329 Glycine + 0.208303 GTP + 47.0666 H2O + 0.0917461 L-Histidine + 0.281354 L-Isoleucine + 0.189029 Potassium + 0.436303 L-Leucine + 0.332324 L-Lysine + 0.148832 L-Methionine + 0.00840103 Magnesium + 0.000215957 5,10-Methylenetetrahydrofolate + 0.000669178 Mn2+ + 9.68419e-05 Menaquinol 8 + 0.00177318 Nicotinamide adenine dinucleotide + 0.000432883 Nicotinamide adenine dinucleotide phosphate + 0.179414 L-Phenylalanine + 0.214074 L-Proline + 0.000215957 Pyridoxal 5'-phosphate + 0.000215957 Riboflavin + 0.208977 L-Serine + 0.004201 Sulfate + 0.000215957 5,6,7,8-Tetrahydrofolate + 0.000215957 Thiamine diphosphate + 0.245675 L-Threonine + 0.0550478 L-Tryptophan + 0.133541 L-Tyrosine + 0.0968419 Undecaprenyl-diphospho-N-acetylmuramoyl-(N-acetylglucosamine)-L-ala-D-glu-meso-2,6-diaminopimeloyl-D-ala-D-ala + 0.139553 UTP + 0.409798 L-Valine + 0.000330231 Zinc -> 52.2462 ADP + 52.2462 H+ + 52.242 Phosphate + 0.749462 Diphosphate  (cytosol)

6. 3 hydroxyacyl CoA dehydratase  3 hydroxydodecanoyl CoA
   (S)-3-Hydroxydodecanoyl-CoA <-> H2O + Trans Dodec 2 enoyl CoA  (cytosol)
   Genes: SEED_fig_6666666_289144_peg_732

7. Flavodoxin reductase (NADPH), EC 1.19.1.1, 1.19.1.
   H+ + Nicotinamide adenine dinucleotide phosphate - reduced + Flavodoxin (oxidized) - obsolete -> Nicotinamide adenine dinucleotide phosphate + Flavodoxin (reduced) - obsolete  (cytosol)
   Genes: SEED_fig_6666666_289144_peg_1488 or SEED_fig_6666666_289144_peg_3330 or SEED_fig_6666666_289144_peg_3432 or SEED_fig_6666666_289144_peg_4208 or (SEED_fig_6666666_289144_peg_1488 and SEED_fig_6666666_289144_peg_2889) or (SEED_fig_6666666_289144_peg_2889 and SEED_fig_6666666_289144_peg_3432)

8. Glutaredoxin reductase, EC 1.8.4.2
   Glutaredoxin (oxidized) + 2 Reduced glutathione -> Glutaredoxin (reduced) + Oxidized glutathione  (cytosol)
   Genes: SEED_fig_6666666_289144_peg_3067 or SEED_fig_6666666_289144_peg_666

9. 3 hydroxyacyl CoA dehydrogenase  acetoacetyl CoA
   Acetoacetyl-CoA + H+ + Nicotinamide adenine dinucleotide - reduced <-> Nicotinamide adenine dinucleotide + S 3 Hydroxybutyryl CoA  (cytosol)
   Genes: SEED_fig_6666666_289144_peg_3877

10. 3 hydroxyacyl CoA dehydratase  3 hydroxybutanoyl CoA
   S 3 Hydroxybutyryl CoA <-> Crotonoyl-CoA + H2O  (cytosol)
   Genes: SEED_fig_6666666_289144_peg_732

11. 3-ketoacyl-CoA thiolase, EC 2.3.1.9
   3-Oxohexanoyl-CoA + Coenzyme A -> Acetyl-CoA + Butanoyl-CoA  (cytosol)
   Genes: SEED_fig_6666666_289144_peg_1129 or SEED_fig_6666666_289144_peg_1350

12. 3-ketoacyl-CoA thiolase, EC 2.3.1.9
   3-Oxooctanoyl-CoA + Coenzyme A -> Acetyl-CoA + Hexanoyl-CoA (n-C6:0CoA)  (cytosol)
   Genes: SEED_fig_6666666_289144_peg_1350

13. 3-ketoacyl-CoA thiolase, EC 2.3.1.9
   3-Oxodecanoyl-CoA + Coenzyme A -> Acetyl-CoA + Octanoyl-CoA (n-C8:0CoA)  (cytosol)
   Genes: SEED_fig_6666666_289144_peg_1350

14. 3-ketoacyl-CoA thiolase, EC 2.3.1.9
   3-Oxododecanoyl-CoA + Coenzyme A -> Acetyl-CoA + Decanoyl-CoA (n-C10:0CoA)  (cytosol)
   Genes: SEED_fig_6666666_289144_peg_1350

15. 3-ketoacyl-CoA thiolase, EC 2.3.1.9
   3-Oxotetradecanoyl-CoA + Coenzyme A -> Acetyl-CoA + Dodecanoyl-CoA (n-C12:0CoA)  (cytosol)
   Genes: SEED_fig_6666666_289144_peg_1350

16. 3-ketoacyl-CoA thiolase, EC 2.3.1.9
   3-Oxohexadecanoyl-CoA + Coenzyme A -> Acetyl-CoA + Tetradecanoyl-CoA (n-C14:0CoA)  (cytosol)
   Genes: SEED_fig_6666666_289144_peg_1350

17. Nitrogenase
   16 ATP + 16 H2O + 4 Ferredoxin (reduced form 4:2) + Nitrogen -> 16 ADP + 6 H+ + H2 + 2 Ammonium + 16 Phosphate + 4 Ferredoxin (oxidized form 4:2)  (cytosol)
   Genes: SEED_fig_6666666_289144_peg_4101

18. Xylose isomerase, EC 5.3.1.5
   D-Fructose -> D-Glucose  (cytosol)
   Genes: SEED_fig_6666666_289144_peg_339

Genes: SEED_fig_6666666_289144_peg_1335, SEED_fig_6666666_289144_peg_436, SEED_fig_6666666_289144_peg_4191, SEED_fig_6666666_289144_peg_732, SEED_fig_6666666_289144_peg_1488, SEED_fig_6666666_289144_peg_3330, SEED_fig_6666666_289144_peg_3432, SEED_fig_6666666_289144_peg_4208, SEED_fig_6666666_289144_peg_2889, SEED_fig_6666666_289144_peg_3067, SEED_fig_6666666_289144_peg_666, SEED_fig_6666666_289144_peg_3877, SEED_fig_6666666_289144_peg_1129, SEED_fig_6666666_289144_peg_1350, SEED_fig_6666666_289144_peg_4101, SEED_fig_6666666_289144_peg_339